One subsystem of bin_013 (David-Lee86/min-com-choc), a genome-scale metabolic model of an organism or community that the file does not name: 11 reactions and 5 genes.

1. RXN0-7081
   a 5-carboxymethylaminomethyl-2-thiouridine34 in tRNA + H2O + FAD + 2 H+ -> a 5-(aminomethyl)-2-thiouridine34 in tRNA + glyoxylate + FADH2  (cytosol)

2. tRNA (5-methylaminomethyl-2-thiouridylate)-methyltransferase
   S-adenosyl-L-methionine + a 5-(aminomethyl)-2-thiouridine34 in tRNA -> S-adenosyl-L-homocysteine + a 5-[(methylamino)methyl]-2-thiouridine34 in tRNA + H+  (cytosol)
   Genes: (bin_013_contig53_815_1891_-) or (bin_013_contig29_30426_31505_-) or (bin_013_contig9_102164_103156_-) or (bin_013_contig9_101100_102389_-)

3. RXN-20755
   geranyl diphosphate + a 5-[(methylamino)methyl]-2-thiouridine34 in tRNA -> a 5-methylaminomethyl-2-(S-geranyl)thiouridine34 in tRNA + diphosphate  (cytosol)

4. RXN-20756
   selenophosphate + a 5-methylaminomethyl-2-(S-geranyl)thiouridine34 in tRNA -> a 5-methylaminomethyl-2-(Se-phospho)selenouridine34 in tRNA + (2E)-3,7-dimethylocta-2,6-diene-1-thiol  (cytosol)

5. RXN-20757
   a 5-methylaminomethyl-2-(Se-phospho)selenouridine34 in tRNA + H2O -> a 5-methylaminomethyl-2-selenouridine34 in tRNA + phosphate  (cytosol)

6. RXN-18708
   a [TusD sulfur-carrier protein]-S-sulfanyl-L-cysteine + a [TusE sulfur carrier protein]-L-cysteine -> a [TusD]-L-cysteine + a [TusE sulfur carrier protein]-S-sulfanylcysteine  (cytosol)

7. aldose 1-epimerase
   a [TusA sulfur-carrier protein]-S-sulfanyl-L-cysteine + a [TusD]-L-cysteine -> a [TusA]-L-cysteine + a [TusD sulfur-carrier protein]-S-sulfanyl-L-cysteine  (cytosol)

8. RXN-22700
   L-cysteine + a [TusA]-L-cysteine -> L-alanine + a [TusA sulfur-carrier protein]-S-sulfanyl-L-cysteine  (cytosol)
   Genes: bin_013_contig16_52473_53687_-

9. RXN-22699
   a [TusE sulfur carrier protein]-S-sulfanylcysteine + a [tRNA-uridine 2-sulfurtransferase]-L-cysteine -> a [tRNA-uridine 2-sulfurtransferase]-S-sulfanyl-L-cysteine + a [TusE sulfur carrier protein]-L-cysteine  (cytosol)

10. RXN0-2023
   a uridine34 in tRNA + a [tRNA-uridine 2-sulfurtransferase]-S-sulfanyl-L-cysteine + ATP + a reduced two electron carrier -> a 2-thiouridine34 in tRNA + a [tRNA-uridine 2-sulfurtransferase]-L-cysteine + AMP + diphosphate + an oxidized electron carrier + H+  (cytosol)
   Genes: (bin_013_contig53_815_1891_-) or (bin_013_contig29_30426_31505_-)

11. RXN-18710
   a 2-thiouridine34 in tRNA + GTP + a 5,10-methylenetetrahydrofolate + glycine + H2O + an oxidized electron carrier -> a 5-carboxymethylaminomethyl-2-thiouridine34 in tRNA + GDP + phosphate + a 7,8-dihydrofolate + 2 H+ + a reduced two electron carrier  (cytosol)

Genes: bin_013_contig53_815_1891_-, bin_013_contig29_30426_31505_-, bin_013_contig9_102164_103156_-, bin_013_contig9_101100_102389_-, bin_013_contig16_52473_53687_-

Subsystem: tRNA-uridine 2-thiolation and selenation (bacteria)